Purine metabolism in Corynebacterium falsenii DSM 44353
Subsystem of KBase model GCF_000525655.1, a genome-scale metabolic model of Corynebacterium falsenii DSM 44353. It holds 56 reactions and 41 genes.
The model file names no subsystems; reactions are grouped by the subsystem or pathway that their identifiers have in BiGG, VMH, KEGG or MetaCyc, so a group may be only a fragment of its pathway.

1. ATP:AMP phosphotransferase (rxn00097_c0), EC 2.7.4.3
   ATP + AMP + H+ ⇌ 2 ADP  (cytosol)
   Genes: BI88_RS09755

2. 1-(5-Phospho-D-ribosyl)-5-amino-4-imidazolecarboxylate carboxy-lyase (rxn02938_c0), EC 4.1.1.21
   H+ + 5'-Phosphoribosyl-4-carboxy-5-aminoimidazole → CO2 + AIR  (cytosol)
   Genes: (BI88_RS08895 and BI88_RS08900) or BI88_RS08900 or BI88_RS08895

3. 2-(Formamido)-N1-(5-phosphoribosyl)acetamidine cyclo-ligase (ADP-forming) (rxn02937_c0), EC 6.3.3.1
   ATP + 5'-Phosphoribosylformylglycinamidine ⇌ ADP + Phosphate + H+ + AIR  (cytosol)
   Genes: BI88_RS02170

4. 2'-Deoxyguanosine 5'-monophosphate phosphohydrolase (rxn01445_c0), EC 3.1.3.5
   H2O + dGMP → Phosphate + Deoxyguanosine  (cytosol)
   Genes: BI88_RS05680

5. dGTP triphosphohydrolase (rxn01352_c0), EC 3.1.5.1
   H2O + dGTP ⇌ Deoxyguanosine + Triphosphate  (cytosol)
   Genes: BI88_RS03490

6. Deoxyguanosine:orthophosphate ribosyltransferase (rxn01446_c0), EC 2.4.2.1, 2.4.2.4
   Phosphate + Deoxyguanosine ⇌ Guanine + deoxyribose-1-phosphate  (cytosol)
   Genes: BI88_RS08990 and BI88_RS01460

7. guanosine:phosphate alpha-D-ribosyltransferase (rxn01548_c0), EC 2.4.2.1, 2.4.2.15
   Phosphate + Guanosine ⇌ Guanine + Ribose 1-phosphate  (cytosol)
   Genes: BI88_RS08990 and BI88_RS01460

8. GMP:diphosphate 5-phospho-alpha-D-ribosyltransferase (rxn00915_c0), EC 2.4.2.22, 2.4.2.7, 2.4.2.8
   PRPP + Guanine → PPi + H+ + GMP  (cytosol)
   Genes: BI88_RS01650 or BI88_RS01335

9. Guanosine 5'-monophosphate phosphohydrolase (rxn00913_c0), EC 3.1.3.5
   H2O + GMP → Phosphate + Guanosine  (cytosol)
   Genes: BI88_RS05680

10. Guanosine ribohydrolase (rxn01226_c0), EC 3.2.2.1, 3.2.2.8
   H2O + Guanosine ⇌ D-Ribose + Guanine  (cytosol)
   Genes: BI88_RS11480 and BI88_RS01375

11. Adenosine ribohydrolase (rxn00927_c0), EC 3.2.2.1, 3.2.2.7, 3.2.2.8
   H2O + Adenosine ⇌ D-Ribose + Adenine  (cytosol)
   Genes: BI88_RS01375 and BI88_RS11480

12. Xanthosine ribohydrolase (rxn01545_c0), EC 3.2.2.1, 3.2.2.8
   H2O + Xanthosine ⇌ D-Ribose + XAN  (cytosol)
   Genes: BI88_RS11480 and BI88_RS01375

13. Inosine ribohydrolase (rxn01299_c0), EC 3.2.2.1, 3.2.2.2, 3.2.2.8
   H2O + Inosine ⇌ D-Ribose + HYXN  (cytosol)
   Genes: BI88_RS01375 and BI88_RS11480

14. IMP:diphosphate phospho-D-ribosyltransferase (rxn00836_c0), EC 2.4.2.8
   PRPP + HYXN → PPi + H+ + IMP  (cytosol)
   Genes: BI88_RS01650

15. IMP:L-aspartate ligase (GDP-forming) (rxn00838_c0), EC 6.3.4.4
   GTP + L-Aspartate + IMP → Phosphate + GDP + 2 H+ + Adenylosuccinate  (cytosol)
   Genes: BI88_RS01320

16. N6-(1,2-dicarboxyethyl)AMP AMP-lyase (fumarate-forming) (rxn00800_c0), EC 4.3.2.2
   Adenylosuccinate ⇌ AMP + Fumarate  (cytosol)
   Genes: BI88_RS02095

17. 1-(5'-Phosphoribosyl)-5-amino-4-(N-succinocarboxamide)-imidazole AMP-lyase (rxn03136_c0), EC 4.3.2.2
   SAICAR ⇌ H+ + Fumarate + AICAR  (cytosol)
   Genes: BI88_RS02095

18. 10-Formyltetrahydrofolate:5'-phosphoribosyl-5-amino-4-imidazolecarboxamide formyltransferase (rxn03137_c0), EC 2.1.2.3
   10-Formyltetrahydrofolate + AICAR ⇌ Tetrahydrofolate + FAICAR  (cytosol)
   Genes: BI88_RS08515

19. 10-Formyltetrahydrofolate:5'-phosphoribosylglycinamide formyltransferase (rxn03004_c0), EC 2.1.2.2
   10-Formyltetrahydrofolate + GAR ⇌ H+ + Tetrahydrofolate + N-Formyl-GAR  (cytosol)
   Genes: BI88_RS08520

20. 5'-Phosphoribosylformylglycinamide:L-glutamine amido-ligase (ADP-forming) (rxn03084_c0), EC 6.3.5.3
   H2O + ATP + L-Glutamine + N-Formyl-GAR → ADP + Phosphate + L-Glutamate + H+ + 5'-Phosphoribosylformylglycinamidine  (cytosol)
   Genes: BI88_RS02150 and BI88_RS02145 and BI88_RS02140

21. IMP 1,2-hydrolase (decyclizing) (rxn00832_c0), EC 2.1.2.3, 3.5.4.10
   H2O + IMP ⇌ FAICAR  (cytosol)
   Genes: BI88_RS08515

22. Inosine 5'-monophosphate phosphohydrolase (rxn00831_c0), EC 3.1.3.5, 3.1.3.99
   H2O + IMP → Phosphate + Inosine  (cytosol)
   Genes: BI88_RS05680

23. inosine:phosphate alpha-D-ribosyltransferase (rxn01358_c0), EC 2.4.2.1, 2.4.2.15
   Phosphate + Inosine ⇌ HYXN + Ribose 1-phosphate  (cytosol)
   Genes: BI88_RS08990 and BI88_RS01460

24. Deoxyinosine:orthophosphate ribosyltransferase (rxn01985_c0), EC 2.4.2.1, 2.4.2.4
   Phosphate + Deoxyinosine ⇌ HYXN + deoxyribose-1-phosphate  (cytosol)
   Genes: BI88_RS08990 and BI88_RS01460

25. Deoxyadenosine:orthophosphate ribosyltransferase (rxn01859_c0), EC 2.4.2.1
   Phosphate + Deoxyadenosine ⇌ Adenine + deoxyribose-1-phosphate  (cytosol)
   Genes: BI88_RS08990 and BI88_RS01460

26. AMP:diphosphate phospho-D-ribosyltransferase (rxn00139_c0), EC 2.4.2.7, 2.4.2.8
   PRPP + Adenine → PPi + AMP + H+  (cytosol)
   Genes: BI88_RS05705

27. Adenosine:phosphate alpha-D-ribosyltransferase (rxn01138_c0), EC 2.4.2.1
   Phosphate + Adenosine ⇌ Adenine + Ribose 1-phosphate  (cytosol)
   Genes: BI88_RS08990 and BI88_RS01460

28. Xanthosine:orthophosphate ribosyltransferase (rxn01649_c0), EC 2.4.2.-, 2.4.2.1
   Phosphate + Xanthosine ⇌ XAN + Ribose 1-phosphate  (cytosol)
   Genes: BI88_RS08990 and BI88_RS01460

29. XMP:pyrophosphate phosphoribosyltransferase (rxn01544_c0), EC 2.4.2.22, 2.4.2.8
   PRPP + XAN → PPi + H+ + XMP  (cytosol)
   Genes: BI88_RS01650 or BI88_RS01335

30. Xanthosine 5'-phosphate phosphohydrolase (rxn01961_c0), EC 3.1.3.5
   H2O + XMP → Phosphate + Xanthosine  (cytosol)
   Genes: BI88_RS05680

31. IMP:NAD+ oxidoreductase (rxn00834_c0), EC 1.1.1.205
   H2O + NAD + IMP ⇌ NADH + H+ + XMP  (cytosol)
   Genes: BI88_RS09235

32. Xanthosine-5'-phosphate:L-glutamine amido-ligase (AMP-forming) (rxn00917_c0), EC 6.3.5.2
   H2O + ATP + L-Glutamine + XMP → PPi + AMP + L-Glutamate + 3 H+ + GMP  (cytosol)

33. ATP:GMP phosphotransferase (rxn00239_c0), EC 2.7.4.8
   ATP + H+ + GMP ⇌ ADP + GDP  (cytosol)
   Genes: BI88_RS05555

34. Guanine aminohydrolase (rxn01225_c0), EC 3.5.4.3
   H2O + H+ + Guanine → NH3 + XAN  (cytosol)
   Genes: BI88_RS00575

35. Allantoate amidinohydrolase (rxn01746_c0), EC 3.5.3.4
   H2O + Allantoate ⇌ Urea + Ureidoglycolate  (cytosol)
   Genes: BI88_RS00555

36. Urea amidohydrolase (rxn00101_c0), EC 3.5.1.5
   H2O + 2 H+ + Urea → CO2 + 2 NH3  (cytosol)
   Genes: (BI88_RS10555 and BI88_RS10565 and BI88_RS10550) or (BI88_RS10545 and BI88_RS10540)

37. rxn04457 (rxn04457_c0)
   5-Hydroxy-2-oxo-4-ureido-2,5-dihydro-1H-imidazole-5-carboxylate → CO2 + (R)-Allantoin  (cytosol)

38. ATP:GDP phosphotransferase (rxn00237_c0), EC 2.7.4.6
   ATP + GDP ⇌ ADP + GTP  (cytosol)
   Genes: BI88_RS03180

39. Adenosine 5'-monophosphate phosphohydrolase (rxn00132_c0), EC 3.1.3.5
   H2O + AMP → Phosphate + Adenosine  (cytosol)
   Genes: BI88_RS05680

40. Adenosine aminohydrolase (rxn01137_c0), EC 3.5.4.4
   H2O + H+ + Adenosine → NH3 + Inosine  (cytosol)
   Genes: BI88_RS09040

41. ATP:(d)GMP phosphotransferase (rxn01509_c0), EC 2.7.4.12, 2.7.4.8
   ATP + H+ + dGMP ⇌ ADP + dGDP  (cytosol)
   Genes: BI88_RS05555

42. ATP:dGDP phosphotransferase (rxn01353_c0), EC 2.7.4.6
   ATP + dGDP ⇌ ADP + dGTP  (cytosol)
   Genes: BI88_RS03180

43. 1-(5-Phosphoribosyl)-5-amino-4-carboxyimidazole:L-aspartate ligase (ADP-forming) (rxn03147_c0), EC 6.3.2.6
   ATP + L-Aspartate + 5'-Phosphoribosyl-4-carboxy-5-aminoimidazole → ADP + Phosphate + H+ + SAICAR  (cytosol)
   Genes: BI88_RS02125

44. ATP:IDP phosphotransferase (rxn00515_c0), EC 2.7.4.6
   ATP + IDP ⇌ ADP + ITP  (cytosol)
   Genes: BI88_RS03180

45. ADPribose ribophosphohydrolase (rxn00775_c0), EC 3.6.1.-, 3.6.1.13, 3.6.1.21
   H2O + ADPribose → AMP + 2 H+ + ribose-5-phosphate  (cytosol)
   Genes: BI88_RS04860

46. 2'-Deoxyadenosine 5'-diphosphate:oxidized-thioredoxin 2'-oxidoreductase (rxn05231_c0), EC 1.17.4.1
   ADP + trdrd → H2O + dADP + trdox  (cytosol)
   Genes: BI88_RS02830 and BI88_RS02835 and BI88_RS02845

47. ATP:dAMP phosphotransferase (rxn01127_c0), EC 2.7.4.11, 2.7.4.3
   ATP + H+ + dAMP ⇌ ADP + dADP  (cytosol)
   Genes: BI88_RS09755

48. ATP:dADP phosphotransferase (rxn00839_c0), EC 2.7.4.6
   ATP + dADP ⇌ ADP + dATP  (cytosol)
   Genes: BI88_RS03180

49. ATP:sulfate adenylyltransferase (rxn00379_c0), EC 2.7.7.4
   ATP + Sulfate ⇌ PPi + APS  (cytosol)
   Genes: BI88_RS01490 or BI88_RS01495

50. ATP:GTP 3'-diphosphotransferase (rxn00303_c0), EC 2.7.6.5
   ATP + GTP ⇌ AMP + 2 H+ + Guanosine 5'-triphosphate,3'-diphosphate  (cytosol)
   Genes: BI88_RS05700

51. ATP diphosphate-lyase (cyclizing; 3',5'-cyclic-AMP-forming) (rxn00065_c0), EC 4.6.1.1
   ATP → PPi + H+ + cAMP  (cytosol)
   Genes: BI88_RS07025 or BI88_RS07025

52. 2'-Deoxyadenosine 5'-monophosphate phosphohydrolase (rxn01507_c0), EC 3.1.3.5
   H2O + dAMP → Phosphate + Deoxyadenosine  (cytosol)
   Genes: BI88_RS05680

53. Deoxyadenosine aminohydrolase (rxn01858_c0), EC 3.5.4.4
   H2O + H+ + Deoxyadenosine → NH3 + Deoxyinosine  (cytosol)
   Genes: BI88_RS09040

54. 2'-Deoxyguanosine 5'-diphosphate:oxidized-thioredoxin 2'-oxidoreductase (rxn05233_c0), EC 1.17.4.1
   GDP + trdrd → H2O + dGDP + trdox  (cytosol)
   Genes: BI88_RS02845 and BI88_RS02835 and BI88_RS02830

55. 5-phosphoribosylamine:diphosphate phospho-alpha-D-ribosyltransferase (glutamate-amidating) (rxn00790_c0), EC 2.4.2.14
   H2O + L-Glutamine + PRPP → PPi + L-Glutamate + H+ + 5-Phosphoribosylamine  (cytosol)

56. 5-Phospho-D-ribosylamine:glycine ligase (ADP-forming) (rxn02895_c0), EC 6.3.4.13
   ATP + Glycine + 5-Phosphoribosylamine → ADP + Phosphate + H+ + GAR  (cytosol)
   Genes: BI88_RS02065

Genes: BI88_RS01650, BI88_RS08990, BI88_RS01460, BI88_RS02095, BI88_RS09755, BI88_RS05680, BI88_RS08895, BI88_RS08900, BI88_RS00555, BI88_RS01375, BI88_RS11480, BI88_RS05705, BI88_RS03180, BI88_RS01320, BI88_RS03490, BI88_RS05555, BI88_RS01335, BI88_RS02125, BI88_RS08515, BI88_RS04860, BI88_RS02065, BI88_RS02830, BI88_RS02835, BI88_RS02845, BI88_RS01490, BI88_RS01495, BI88_RS05700, BI88_RS07025, BI88_RS10555, BI88_RS10565, BI88_RS10550, BI88_RS10545, BI88_RS10540, BI88_RS02170, BI88_RS09235, BI88_RS02150, BI88_RS02145, BI88_RS02140, BI88_RS00575, BI88_RS08520, BI88_RS09040